Valine, leucine, and isoleucine metabolism in Corynebacterium provencense SN15
Subsystem of EMBL GEMs Corynebacterium provencense SN15, a genome-scale metabolic model of Corynebacterium provencense SN15. It holds 14 reactions and 11 genes.
The model file names no subsystems; reactions are grouped by the subsystem or pathway that their identifiers have in BiGG, VMH, KEGG or MetaCyc, so a group may be only a fragment of its pathway.

1. Acetolactate synthase (ACLS), EC 2.2.1.6
   H+ + 2 Pyruvate -> (S)-2-Acetolactate + CO2  (cytosol)
   Genes: (WP_066583067.1 and WP_066583069.1) or (WP_066583067.1 and WP_078057150.1)

2. Dihydroxy-acid dehydratase (2,3-dihydroxy-3-methylbutanoate) (DHAD1), EC 4.2.1.9
   (R)-2,3-Dihydroxy-3-methylbutanoate -> 3-Methyl-2-oxobutanoate + H2O  (cytosol)
   Genes: WP_066583071.1

3. 2-isopropylmalate synthase (IPPS), EC 2.3.3.13
   3-Methyl-2-oxobutanoate + Acetyl-CoA + H2O -> 3-Carboxy-3-hydroxy-4-methylpentanoate + CoA + H+  (cytosol)
   Genes: WP_066588115.1

4. 2-isopropylmalate hydratase (IPPMIb), EC 4.2.1.33
   2-Isopropylmaleate + H2O <-> 3-Carboxy-3-hydroxy-4-methylpentanoate  (cytosol)
   Genes: WP_066583028.1 and WP_078057011.1

5. Valine transaminase (VALTA), EC 2.6.1.6
   2-Oxoglutarate + L-Valine <-> 3-Methyl-2-oxobutanoate + L-Glutamate  (cytosol)
   Genes: WP_066589057.1

6. Isoleucine transaminase (ILETA), EC 2.6.1.42
   2-Oxoglutarate + L-Isoleucine <-> (S)-3-Methyl-2-oxopentanoate + L-Glutamate  (cytosol)
   Genes: WP_066589057.1

7. Leucine transaminase (LEUTA), EC 2.6.1.67
   2-Oxoglutarate + L-Leucine <-> 4-Methyl-2-oxopentanoate + L-Glutamate  (cytosol)
   Genes: WP_066589057.1

8. 3-isopropylmalate dehydrogenase (IPMD), EC 1.1.1.85
   3-Carboxy-2-hydroxy-4-methylpentanoate + NAD+ -> 3-Carboxy-4-methyl-2-oxopentanoate + H+ + NADH  (cytosol)
   Genes: WP_066583044.1

9. 2-Oxo-4-methyl-3-carboxypentanoate decarboxylation (OMCDC), EC 1.1.1.85
   3-Carboxy-4-methyl-2-oxopentanoate + H+ -> 4-Methyl-2-oxopentanoate + CO2  (cytosol)
   Genes: none (spontaneous)

10. 3-isopropylmalate dehydratase (IPPMIa), EC 4.2.1.33
   3-Carboxy-2-hydroxy-4-methylpentanoate <-> 2-Isopropylmaleate + H2O  (cytosol)
   Genes: WP_066583028.1 and WP_078057011.1

11. L-threonine deaminase (THRD_L), EC 4.3.1.19
   L-Threonine -> 2-Oxobutanoate + Ammonium  (cytosol)
   Genes: WP_066583084.1

12. 2-aceto-2-hydroxybutanoate synthase (ACHBS), EC 2.2.1.6
   2-Oxobutanoate + H+ + Pyruvate -> (S)-2-Aceto-2-hydroxybutanoate + CO2  (cytosol)
   Genes: WP_066583067.1 and WP_078057150.1

13. Ketol-acid reductoisomerase (2-Acetolactate) (KARA2), EC 1.1.1.86
   (S)-2-Aceto-2-hydroxybutanoate + H+ + NADPH <-> (R)-2,3-Dihydroxy-3-methylpentanoate + NADP+  (cytosol)
   Genes: WP_066583065.1

14. Dihydroxy-acid dehydratase (2,3-dihydroxy-3-methylpentanoate) (DHAD2), EC 4.2.1.9
   (R)-2,3-Dihydroxy-3-methylpentanoate -> (S)-3-Methyl-2-oxopentanoate + H2O  (cytosol)
   Genes: WP_066583071.1